Pathway: Ribosome - Listeria monocytogenes SLCC2376 (serotype 4c)
KEGG pathway lmon03010
Organism: Listeria monocytogenes SLCC2376 (serotype 4c) (Prokaryotes > Bacteria > Bacilli > Listeria)
Genes are placed on KEGG's reference pathway by orthology. The organism may not use every step.
Class: Genetic Information Processing > Translation

[Genes]
  rpsA (LMOSLCC2376_1900): ribosomal protein S1 [K02945]
  rpsB (LMOSLCC2376_1615): ribosomal protein S2 [K02967]
  rpsC (LMOSLCC2376_2523): ribosomal protein S3 [K02982]
  rpsD (LMOSLCC2376_1555): ribosomal protein S4 [K02986]
  rpsE (LMOSLCC2376_2512): ribosomal protein S5 [K02988]
  rpsF (LMOSLCC2376_0041): ribosomal protein S6 [K02990]
  rpsG (LMOSLCC2376_2552): ribosomal protein S7 [K02992]
  rpsH (LMOSLCC2376_2515): ribosomal protein S8 [K02994]
  rpsI (LMOSLCC2376_2493): ribosomal protein S9 [K02996]
  rpsJ (LMOSLCC2376_2530): ribosomal protein S10 [K02946]
  rpsK (LMOSLCC2376_2504): ribosomal protein S11 [K02948]
  rpsL (LMOSLCC2376_2553): ribosomal protein S12 [K02950]
  rpsM (LMOSLCC2376_2505): ribosomal protein S13 [K02952]
  rpsN-1 (LMOSLCC2376_1843): ribosomal protein S14 [K02954]
  rpsN-2 (LMOSLCC2376_2516): ribosomal protein S14 [K02954]
  rpsO (LMOSLCC2376_1284): ribosomal protein S15 [K02956]
  rpsP (LMOSLCC2376_1758): ribosomal protein S16 [K02959]
  rpsQ (LMOSLCC2376_2520): ribosomal protein S17 [K02961]
  rpsR (LMOSLCC2376_0043): ribosomal protein S18 [K02963]
  rpsS (LMOSLCC2376_2525): ribosomal protein S19 [K02965]
  rpsT (LMOSLCC2376_1435): ribosomal protein S20 [K02968]
  rpsU (LMOSLCC2376_1424): ribosomal protein S21 [K02970]
  rplA (LMOSLCC2376_0218): ribosomal protein L1 [K02863]
  rplB (LMOSLCC2376_2526): ribosomal protein L2 [K02886]
  rplC (LMOSLCC2376_2529): ribosomal protein L3 [K02906]
  rplD (LMOSLCC2376_2528): ribosomal protein L4 [K02926]
  rplE (LMOSLCC2376_2517): ribosomal protein L5 [K02931]
  rplF (LMOSLCC2376_2514): ribosomal protein L6 [K02933]
  rplL (LMOSLCC2376_0220): ribosomal protein L7/L12 [K02935]
  rplI (LMOSLCC2376_0050): ribosomal protein L9 [K02939]
  rplJ (LMOSLCC2376_0219): ribosomal protein L10 [K02864]
  rplK (LMOSLCC2376_0217): ribosomal protein L11 [K02867]
  rplM (LMOSLCC2376_2494): ribosomal protein L13 [K02871]
  rplN (LMOSLCC2376_2519): ribosomal protein L14 [K02874]
  rplO (LMOSLCC2376_2510): ribosomal protein L15 [K02876]
  rplP (LMOSLCC2376_2522): ribosomal protein L16 [K02878]
  rplQ (LMOSLCC2376_2502): ribosomal protein L17 [K02879]
  rplR (LMOSLCC2376_2513): ribosomal protein L18 [K02881]
  rplS (LMOSLCC2376_1747): ribosomal protein L19 [K02884]
  rplT (LMOSLCC2376_1741): ribosomal protein L20 [K02887]
  rplU (LMOSLCC2376_1497): ribosomal protein L21 [K02888]
  rplV (LMOSLCC2376_2524): ribosomal protein L22 [K02890]
  rplW (LMOSLCC2376_2527): ribosomal protein L23 [K02892]
  rplX (LMOSLCC2376_2518): ribosomal protein L24 [K02895]
  ctc (LMOSLCC2376_0181): ribosomal 5S rRNA E-loop binding protein Ctc/L25/TL5 [K02897]
  rpmA (LMOSLCC2376_1495): ribosomal protein L27 [K02899]
  rpmB (LMOSLCC2376_1777): ribosomal protein L28 [K02902]
  rpmC (LMOSLCC2376_2521): ribosomal protein L29 [K02904]
  rpmD (LMOSLCC2376_2511): ribosomal protein L30 [K02907]
  rpmE (LMOSLCC2376_2442): ribosomal protein L31 [K02909]
  rpmF-1 (LMOSLCC2376_0468): ribosomal protein L32 [K02911]
  rpmF-2 (LMOSLCC2376_2001): ribosomal protein L32p [K02911]
  rpmG (LMOSLCC2376_1289): ribosomal protein L33 [K02913]
  rpmH (LMOSLCC2376_2754): ribosomal protein L34 [K02914]
  rpmI (LMOSLCC2376_1742): ribosomal protein L35 [K02916]
  rpmJ (LMOSLCC2376_2506): ribosomal protein L36 [K02919]
  LMOSLCC2376rRNA01: 16S ribosomal RNA [K01977]
  LMOSLCC2376rRNA09: 16S ribosomal RNA [K01977]
  LMOSLCC2376rRNA15: 16S ribosomal RNA [K01977]
  LMOSLCC2376rRNA04: 16S ribosomal RNA [K01977]
  LMOSLCC2376rRNA12: 16S ribosomal RNA [K01977]
  LMOSLCC2376rRNA18: 16S ribosomal RNA [K01977]
  LMOSLCC2376rRNA08: 23S ribosomal RNA [K01980]
  LMOSLCC2376rRNA17: 23S ribosomal RNA [K01980]
  LMOSLCC2376rRNA14: 23S ribosomal RNA [K01980]
  LMOSLCC2376rRNA02: 23S ribosomal RNA [K01980]
  LMOSLCC2376rRNA05: 23S ribosomal RNA [K01980]
  LMOSLCC2376rRNA11: 23S ribosomal RNA [K01980]
  LMOSLCC2376rRNA16: 5S ribosomal RNA [K01985]
  LMOSLCC2376rRNA13: 5S ribosomal RNA [K01985]
  LMOSLCC2376rRNA07: 5S ribosomal RNA [K01985]
  LMOSLCC2376rRNA10: 5S ribosomal RNA [K01985]
  LMOSLCC2376rRNA06: 5S ribosomal RNA [K01985]
  LMOSLCC2376rRNA03: 5S ribosomal RNA [K01985]
